Oxidative Phosphorylation in Pediococcus acidilactici 7_4
Subsystem of MegaModel for ASV00260 from 3 GCFs (ModelSEED/ProjectNotebooks), a genome-scale metabolic model of Pediococcus acidilactici 7_4. It holds 5 reactions and 3 genes.
The model file names no subsystems; reactions are grouped by the subsystem or pathway that their identifiers have in BiGG, VMH, KEGG or MetaCyc, so a group may be only a fragment of its pathway.

1. calcium transport via ABC system, EC 3.6.3, 3.6.3.8
   calcium(2+) [extracellular space] + ATP [cytosol] + Water [cytosol] => calcium(2+) [cytosol] + ADP [cytosol] + proton [cytosol] + hydrogenphosphate [cytosol]

2. fumarate reductase, EC 1.3.99.1
   Ubiquinol-8 + Fumarate => Ubiquinone-8 + Succinate  (cytosol)

3. D-lactate dehydrogenase, EC 1.1.2.4
   D-lactate + Ubiquinone-8 => Pyruvate + Ubiquinol-8  (cytosol)
   Genes: 563194.3.peg.542

4. L-Lactate dehydrogenase (ubiquinone), EC 1.1.2.3
   L-lactate + Ubiquinone-8 => Pyruvate + Ubiquinol-8  (cytosol)
   Genes: 563194.3.peg.1783 or 563194.3.peg.408

5. L-Lactate dehydrogenase (menaquinone), EC 1.1.2.3
   Menaquinone 8 + L-lactate => Menaquinol 8 + Pyruvate  (cytosol)
   Genes: 563194.3.peg.1783 or 563194.3.peg.408